# Cardiolipin Biosynthesis CL(a-15:0/i-15:0/18:2(9Z,11Z)/25:0) (PW411404)

Organism: Homo sapiens
Category: Metabolic

## Description
Cardiolipin (CL) is an important component of the inner mitochondrial membrane where it constitutes about 20% of the total lipid composition. It is essential for the optimal function of numerous enzymes that are involved in mitochondrial energy metabolism (Wikipedia). Cardiolipin biosynthesis occurs mainly in the mitochondria, but there also exists an alternative synthesis route for CDP-diacylglycerol that takes place in the endoplasmic reticulum. This second route may supplement this pathway. All membrane-localized enzymes are coloured dark green in the image. First, dihydroxyacetone phosphate (or glycerone phosphate) from glycolysis is used by the cytosolic enzyme glycerol-3-phosphate dehydrogenase [NAD(+)] to synthesize sn-glycerol 3-phosphate. Second, the mitochondrial outer membrane enzyme glycerol-3-phosphate acyltransferase esterifies an acyl-group to the sn-1 position of sn-glycerol 3-phosphate to form 1-acyl-sn-glycerol 3-phosphate (lysophosphatidic acid or LPA). Third, the enzyme 1-acyl-sn-glycerol-3-phosphate acyltransferase converts LPA into phosphatidic acid (PA or 1,2-diacyl-sn-glycerol 3-phosphate) by esterifying an acyl-group to the sn-2 position of the glycerol backbone. PA is then transferred to the inner mitochondrial membrane to continue cardiolipin synthesis. Fourth, magnesium-dependent phosphatidate cytidylyltransferase catalyzes the conversion of PA into CDP-diacylglycerol. Fifth, CDP-diacylglycerol--glycerol-3-phosphate 3-phosphatidyltransferase synthesizes phosphatidylglycerophosphate (PGP). Sixth, phosphatidylglycerophosphatase and protein-tyrosine phosphatase dephosphorylates PGP to form phosphatidylglycerol (PG). Last, cardiolipin synthase catalyzes the synthesis of cardiolipin by transferring a phosphatidyl group from a second CDP-diacylglycerol to PG. It requires a divalent metal cation cofactor.

## Reactions among these elements
1. Dihydroxyacetone phosphate + NADH => Glycerol 3-phosphate + NAD; catalyst: Glycerol-3-phosphate dehydrogenase [NAD(+)], cytoplasmic (GPD1)

## Proteins
Glycerol-3-phosphate dehydrogenase [NAD(+)], cytoplasmic (GPD1, P21695); 1-Acyl-sn-glycerol-3-phosphate acyltransferase epsilon (AGPAT5, Q9NUQ2); Phosphatidate cytidylyltransferase 2 (CDS2, O95674); CDP-diacylglycerol--glycerol-3-phosphate 3-phosphatidyltransferase, mitochondrial (PGS1, Q32NB8); Phosphatidylglycerophosphatase and protein-tyrosine phosphatase 1 (PTPMT1, Q8WUK0); Cardiolipin synthase (CRLS1, Q9UJA2); Glycerol-3-phosphate acyltransferase

## Genes in the diagram
GPAM

## Metabolites
Anteisopentadecanoyl-CoA; CDP-DG(a-15:0/i-15:0); Coenzyme A; Cytidine monophosphate; Cytidine triphosphate; Dihydroxyacetone phosphate; Glycerol 3-phosphate; Hydrogen Ion; Isopentadecanoyl-CoA; NAD; NADH; PG(16:0/16:0); Phosphate; Pyrophosphate; Water

## References
PMID 16678169, PMID 21173190, PMID 22409430, PMID 16460752